Metabolic pathways - Modestobacter sp. L9-4 (part 4 of 4)
KEGG pathway mom01100
Organism: Modestobacter sp. L9-4 (Prokaryotes > Bacteria > Actinomycetota > Modestobacter)
Derived from the reference map by orthology, which does not show that the pathway is active here.
Only part of this genome's gene assignments is listed here.

Further reactions
* Adenosine <=> Adenine. Adenosine + Orthophosphate <=> Adenine + alpha-D-Ribose 1-phosphate (R01561, EC 2.4.2.1). Catalysed by purine-nucleoside/S-methyl-5'-thioadenosine phosphorylase / adenosine deaminase: pgeF.
* dATP <=> dADP. dATP + Pyruvate <=> dADP + Phosphoenolpyruvate (R01138, EC 2.7.1.40). Catalysed by pyruvate kinase: pyk.
* Cob(I)yrinate a,c diamide <=> Adenosyl cobyrinate a,c diamide. Cob(I)yrinate a,c diamide + ATP <=> Adenosyl cobyrinate a,c diamide + Triphosphate (R05220, EC 2.5.1.17). Catalysed by cob(I)alamin adenosyltransferase: cobO.
* IMP <=> Hypoxanthine. IMP + Diphosphate <=> Hypoxanthine + 5-Phospho-alpha-D-ribose 1-diphosphate (R01132, EC 2.4.2.8). Catalysed by hypoxanthine phosphoribosyltransferase: hpt.
* IMP <=> GMP. IMP + Ammonia + NADP+ <=> GMP + NADPH + H+ (R01134, EC 1.7.1.7). Catalysed by GMP reductase: KUM42_11705.
* Dimethylallyl diphosphate <=> tRNA containing 6-isopentenyladenosine. Dimethylallyl diphosphate + tRNA adenine <=> Diphosphate + tRNA containing 6-isopentenyladenosine (R01122, EC 2.5.1.75). Catalysed by tRNA dimethylallyltransferase: miaA (KUM42_04510).
* 3-Methyl-2-oxobutanoic acid <=> L-Valine. L-Valine + H2O + NAD+ <=> 3-Methyl-2-oxobutanoic acid + Ammonia + NADH + H+ (R01434, EC 1.4.1.23). Catalysed by valine dehydrogenase (NAD+): KUM42_08405.
* 3-Methyl-2-oxobutanoic acid <=> [Dihydrolipoyllysine-residue (2-methylpropanoyl)transferase] S-(2-methylpropanoyl)dihydrolipoyllysine. 3-Methyl-2-oxobutanoic acid + Enzyme N6-(lipoyl)lysine <=> [Dihydrolipoyllysine-residue (2-methylpropanoyl)transferase] S-(2-methylpropanoyl)dihydrolipoyllysine + CO2 (R01701, EC 1.2.4.4). Catalysed by 2-oxoisovalerate dehydrogenase E1 component subunit alpha: pdhA.
* 2-Oxobutanoate <=> 2-(alpha-Hydroxypropyl)thiamine diphosphate. 2-Oxobutanoate + Thiamin diphosphate <=> 2-(alpha-Hydroxypropyl)thiamine diphosphate + CO2 (R10996, EC 1.2.4.4). Catalysed by 2-oxoisovalerate dehydrogenase E1 component subunit alpha: pdhA.
* 2-(alpha-Hydroxypropyl)thiamine diphosphate <=> Enzyme N6-(S-propyldihydrolipoyl)lysine. 2-(alpha-Hydroxypropyl)thiamine diphosphate + Enzyme N6-(lipoyl)lysine <=> Enzyme N6-(S-propyldihydrolipoyl)lysine + Thiamin diphosphate (R10997, EC 1.2.4.4). Catalysed by 2-oxoisovalerate dehydrogenase E1 component subunit alpha: pdhA.
* (S)-3-Methyl-2-oxopentanoic acid <=> [Dihydrolipoyllysine-residue (2-methylpropanoyl)transferase] S-(2-methylbutanoyl)dihydrolipoyllysine. (S)-3-Methyl-2-oxopentanoic acid + Enzyme N6-(lipoyl)lysine <=> [Dihydrolipoyllysine-residue (2-methylpropanoyl)transferase] S-(2-methylbutanoyl)dihydrolipoyllysine + CO2 (R04225, EC 1.2.4.4). Catalysed by 2-oxoisovalerate dehydrogenase E1 component subunit alpha: pdhA.
* (S)-2-Methylbutanoyl-CoA <=> [Dihydrolipoyllysine-residue (2-methylpropanoyl)transferase] S-(2-methylbutanoyl)dihydrolipoyllysine. (S)-2-Methylbutanoyl-CoA + Enzyme N6-(dihydrolipoyl)lysine <=> CoA + [Dihydrolipoyllysine-residue (2-methylpropanoyl)transferase] S-(2-methylbutanoyl)dihydrolipoyllysine (R03174, EC 2.3.1.168). Catalysed by 2-oxoisovalerate dehydrogenase E2 component (dihydrolipoyl transacylase): KUM42_08825.
* alpha-D-Glucose <=> D-Fructose (R00878, EC 5.3.1.5). Catalysed by xylose isomerase: xylA (KUM42_00200), xylA (KUM42_00265).
* D-Fructose 1-phosphate <=> Glycerone phosphate. D-Fructose 1-phosphate <=> Glycerone phosphate + D-Glyceraldehyde (R02568, EC 4.1.2.13). Catalysed by fructose-bisphosphate aldolase, class II: fbaA.
* D-Fructose 1-phosphate <=> D-Fructose 1,6-bisphosphate. ATP + D-Fructose 1-phosphate <=> ADP + D-Fructose 1,6-bisphosphate (R13203, EC 2.7.1.56). Catalysed by 1-phosphofructokinase: KUM42_08800.
* alpha-D-Glucose <=> beta-D-Glucose (R01602, EC 5.1.3.3). Catalysed by aldose 1-epimerase: KUM42_10590.
* beta-D-Glucose <=> beta-D-Glucose 6-phosphate. ATP + beta-D-Glucose <=> ADP + beta-D-Glucose 6-phosphate (R01600, EC 2.7.1.2). Catalysed by glucokinase: KUM42_02940, KUM42_18285.
* CDP <=> CMP. ATP + CMP <=> ADP + CDP (R00512, EC 2.7.4.25). Catalysed by CMP/dCMP kinase: cmk (KUM42_00225).
* dCTP <=> dUTP. dCTP + H2O <=> dUTP + Ammonia (R02325, EC 3.5.4.13). Catalysed by dCTP deaminase: dcd (KUM42_08685).
* dUDP <=> dUMP. ATP + dUMP <=> ADP + dUDP (R02098, EC 2.7.4.9). Catalysed by dTMP kinase: tmk.
* L-Serine <=> L-Cysteine. L-Serine + Hydrogen sulfide <=> L-Cysteine + H2O (R00891, EC 4.2.1.22). Catalysed by cystathionine beta-synthase: KUM42_05945.
* Uroporphyrinogen I <=> Coproporphyrinogen I. Uroporphyrinogen I <=> Coproporphyrinogen I + 4 CO2 (R04972, EC 4.1.1.37). Catalysed by uroporphyrinogen decarboxylase: hemE.
* Hydroxyproline <=> L-1-Pyrroline-3-hydroxy-5-carboxylate. Hydroxyproline + NAD+ <=> L-1-Pyrroline-3-hydroxy-5-carboxylate + NADH + H+ (R03291, EC 1.5.1.2). Catalysed by pyrroline-5-carboxylate reductase: proC.
* Hydroxyproline <=> L-1-Pyrroline-3-hydroxy-5-carboxylate. Hydroxyproline + NADP+ <=> L-1-Pyrroline-3-hydroxy-5-carboxylate + NADPH + H+ (R03293, EC 1.5.1.2). Catalysed by pyrroline-5-carboxylate reductase: proC.
* alpha-D-Ribose 1-phosphate <=> D-Ribose 5-phosphate (R01057, EC 5.4.2.2). Catalysed by phosphoglucomutase: pgm.
* UMP <=> Uracil. UMP + Diphosphate <=> Uracil + 5-Phospho-alpha-D-ribose 1-diphosphate (R00966, EC 2.4.2.9). Catalysed by uracil phosphoribosyltransferase: upp (KUM42_06730); pyrimidine operon attenuation protein / uracil phosphoribosyltransferase: pyrR (KUM42_19280).
* Thiamin diphosphate <=> Thiamin monophosphate. Thiamin diphosphate + H2O <=> Thiamin monophosphate + Orthophosphate (R00615, EC 3.6.1.-). Catalysed by ribosome biogenesis GTPase / thiamine phosphate phosphatase: rsgA.
* 1-Phosphatidyl-D-myo-inositol <=> Phosphatidyl-myo-inositol monomannoside. GDP-D-mannose + 1-Phosphatidyl-D-myo-inositol <=> GDP + Phosphatidyl-myo-inositol monomannoside (R12038, EC 2.4.1.345). Catalysed by phosphatidyl-myo-inositol alpha-mannosyltransferase: KUM42_19090.
* Menaquinone <=> Menaquinol. Menaquinone + H+ + NADH <=> Menaquinol + NAD+ (R02964, EC 1.6.5.2). Catalysed by NAD(P)H dehydrogenase (quinone): wrbA (KUM42_00390).
* Links Ubiquinol and Ubiquinone. 2 Ubiquinol + Oxygen + 4 H+ <=> 2 Ubiquinone + 2 H2O + 4 H+ (R11325, EC 7.1.1.7). Catalysed by cytochrome bd ubiquinol oxidase subunit II: cydB (KUM42_03455).
* UDP-N-acetylmuramoyl-L-alanyl-D-glutamyl-6-carboxy-L-lysyl-D-alanyl-D-alanine <=> Undecaprenyl-diphospho-N-acetylmuramoyl-L-alanyl-D-glutamyl-meso-2,6-diaminopimeloyl-D-alanyl-D-alanine. UDP-N-acetylmuramoyl-L-alanyl-D-glutamyl-6-carboxy-L-lysyl-D-alanyl-D-alanine + di-trans,poly-cis-Undecaprenyl phosphate <=> UMP + Undecaprenyl-diphospho-N-acetylmuramoyl-L-alanyl-D-glutamyl-meso-2,6-diaminopimeloyl-D-alanyl-D-alanine (R05630, EC 2.7.8.13). Catalysed by phospho-N-acetylmuramoyl-pentapeptide-transferase: mraY (KUM42_18580).
* Undecaprenyl-diphospho-N-acetylmuramoyl-L-alanyl-D-glutamyl-meso-2,6-diaminopimeloyl-D-alanyl-D-alanine <=> Undecaprenyl-diphospho-N-acetylmuramoyl-(N-acetylglucosamine)-L-alanyl-D-glutamyl-meso-2,6-diaminopimeloyl-D-alanyl-D-alanine. Undecaprenyl-diphospho-N-acetylmuramoyl-L-alanyl-D-glutamyl-meso-2,6-diaminopimeloyl-D-alanyl-D-alanine + UDP-N-acetyl-alpha-D-glucosamine <=> Undecaprenyl-diphospho-N-acetylmuramoyl-(N-acetylglucosamine)-L-alanyl-D-glutamyl-meso-2,6-diaminopimeloyl-D-alanyl-D-alanine + UDP (R05032, EC 2.4.1.227). Catalysed by UDP-N-acetylglucosamine--N-acetylmuramyl-(pentapeptide) pyrophosphoryl-undecaprenol N-acetylglucosamine transferase: murG (KUM42_18595).
* Sucrose <=> D-Glucose + D-Fructose. Sucrose + H2O <=> D-Fructose + D-Glucose (R00801, EC 3.2.1.20). Catalysed by alpha-glucosidase: KUM42_16790, KUM42_17535.
* alpha,alpha'-Trehalose 6-phosphate <=> alpha,alpha-Trehalose. alpha,alpha'-Trehalose 6-phosphate + H2O <=> alpha,alpha-Trehalose + Orthophosphate (R02778, EC 3.1.3.12). Catalysed by trehalose 6-phosphate phosphatase: otsB (KUM42_10010).
* Cellobiose <=> D-Glucose. Cellobiose + H2O <=> 2 D-Glucose (R00306, EC 3.2.1.21). Catalysed by beta-glucosidase: KUM42_11815; beta-glucosidase: KUM42_12480.
* Cellodextrin <=> Cellobiose. Cellodextrin + (n-2) H2O <=> (n-2) D-Glucose + Cellobiose (R02887, EC 3.2.1.21). Catalysed by beta-glucosidase: KUM42_11815; beta-glucosidase: KUM42_12480.
* beta-D-Glucoside <=> D-Glucose. beta-D-Glucoside + H2O <=> D-Glucose + ROH (R03527, EC 3.2.1.21). Catalysed by beta-glucosidase: KUM42_11815; beta-glucosidase: KUM42_12480.
* L-Arabinose <=> L-Ribulose (R01761, EC 5.3.1.4). Catalysed by L-arabinose isomerase: araA (KUM42_11515).
* O-Succinyl-L-homoserine <=> 2-Oxobutanoate. O-Succinyl-L-homoserine + H2O <=> 2-Oxobutanoate + Succinate + Ammonia (R00999, EC 2.5.1.48). Catalysed by cystathionine gamma-synthase: KUM42_05950.
* O-Succinyl-L-homoserine <=> L-Homocysteine. O-Succinyl-L-homoserine + Hydrogen sulfide <=> L-Homocysteine + Succinate (R01288, EC 2.5.1.48). Catalysed by cystathionine gamma-synthase: KUM42_05950.
* (Indol-3-yl)acetamide <=> Indole-3-acetate. (Indol-3-yl)acetamide + H2O <=> Indole-3-acetate + Ammonia (R03096, EC 3.5.1.4). Catalysed by amidase: KUM42_16835.
* L-Formylkynurenine <=> Formylanthranilate. L-Formylkynurenine + H2O <=> Formylanthranilate + L-Alanine (R03936, EC 3.7.1.3). Catalysed by kynureninase: kynU.
* Anthranilate <=> L-Kynurenine. L-Kynurenine + H2O <=> Anthranilate + L-Alanine (R00987, EC 3.7.1.3). Catalysed by kynureninase: kynU.
* 3-Hydroxyanthranilate <=> Cinnavalininate. 2 3-Hydroxyanthranilate + 4 Oxygen <=> Cinnavalininate + 2 Superoxide + 2 Hydrogen peroxide + 2 H+ (R02670, EC 1.11.1.21). Catalysed by catalase-peroxidase: katG.
* Nicotinate D-ribonucleotide <=> Deamino-NAD+. Deamino-NAD+ + H2O <=> AMP + Nicotinate D-ribonucleotide (R03004, EC 3.6.1.22). Catalysed by NAD+ diphosphatase: nudC (KUM42_06075).
* dGDP <=> dGTP. dGTP + Pyruvate <=> dGDP + Phosphoenolpyruvate (R01858, EC 2.7.1.40). Catalysed by pyruvate kinase: pyk.
* dGDP <=> dGMP. ATP + dGMP <=> ADP + dGDP (R02090, EC 2.7.4.8). Catalysed by guanylate kinase: gmk.
* dCDP <=> dCMP. ATP + dCMP <=> ADP + dCDP (R01665, EC 2.7.4.25). Catalysed by CMP/dCMP kinase: cmk.
* Links Enzyme N6-(lipoyl)lysine + 4-Methyl-2-oxopentanoate and [Dihydrolipoyllysine-residue (2-methylpropanoyl)transferase] S-(3-methylbutanoyl)dihydrolipoyllysine. 4-Methyl-2-oxopentanoate + Enzyme N6-(lipoyl)lysine <=> [Dihydrolipoyllysine-residue (2-methylpropanoyl)transferase] S-(3-methylbutanoyl)dihydrolipoyllysine + CO2 (R01702, EC 1.2.4.4). Catalysed by 2-oxoisovalerate dehydrogenase E1 component subunit alpha: pdhA.
* L-Alanine <=> Pyruvate. L-Alanine + NAD+ + H2O <=> Pyruvate + Ammonia + NADH + H+ (R00396, EC 1.4.1.1). Catalysed by alanine dehydrogenase: ald (KUM42_00130).
* L-Alanine <=> D-Alanine (R00401, EC 5.1.1.1). Catalysed by alanine racemase: alr (KUM42_07065).
* 4-Guanidinobutanamide <=> 4-Guanidinobutanoate. 4-Guanidinobutanamide + H2O <=> 4-Guanidinobutanoate + Ammonia (R03180, EC 3.5.1.4). Catalysed by amidase: KUM42_16835.
* Indole <=> L-Tryptophan. L-Serine + Indole <=> L-Tryptophan + H2O (R00674, EC 4.2.1.20). Catalysed by tryptophan synthase alpha chain: trpA.
* Pyridoxamine phosphate <=> Pyridoxamine. ATP + Pyridoxamine <=> ADP + Pyridoxamine phosphate (R02493, EC 2.7.1.35). Catalysed by pyridoxine kinase: pdxY.
* D-Glucono-1,5-lactone <=> beta-D-Glucose. beta-D-Glucose + NAD+ <=> D-Glucono-1,5-lactone + NADH + H+ (R01520, EC 1.1.1.47). Catalysed by glucose 1-dehydrogenase: KUM42_02715.
* D-Glucono-1,5-lactone <=> beta-D-Glucose. beta-D-Glucose + NADP+ <=> D-Glucono-1,5-lactone + NADPH + H+ (R01521, EC 1.1.1.47). Catalysed by glucose 1-dehydrogenase: KUM42_02715.
* O-Phospho-L-serine <=> L-Cysteine. O-Phospho-L-serine + Hydrogen sulfide <=> L-Cysteine + Orthophosphate (R07274, EC 2.5.1.47). Catalysed by cysteine synthase: KUM42_05480.
* Thiamine <=> 5-(2-Hydroxyethyl)-4-methylthiazole + 4-Amino-5-hydroxymethyl-2-methylpyrimidine. Thiamine + H2O <=> 4-Amino-5-hydroxymethyl-2-methylpyrimidine + 5-(2-Hydroxyethyl)-4-methylthiazole + H+ (R02133, EC 3.5.99.2). Catalysed by thiaminase (transcriptional activator TenA): KUM42_10235.
* 4-Amino-5-aminomethyl-2-methylpyrimidine <=> 4-Amino-5-hydroxymethyl-2-methylpyrimidine. 4-Amino-5-aminomethyl-2-methylpyrimidine + H2O <=> 4-Amino-5-hydroxymethyl-2-methylpyrimidine + Ammonia (R09993, EC 3.5.99.2). Catalysed by thiaminase (transcriptional activator TenA): KUM42_10235.
* 3-Hydroxy-9,10-secoandrosta-1,3,5(10)-triene-9,17-dione <=> 3,4-Dihydroxy-9,10-secoandrosta-1,3,5(10)-triene-9,17-dione. 3-Hydroxy-9,10-secoandrosta-1,3,5(10)-triene-9,17-dione + Reduced FMN + Oxygen <=> 3,4-Dihydroxy-9,10-secoandrosta-1,3,5(10)-triene-9,17-dione + FMN + H2O (R09819, EC 1.14.14.12). Catalysed by 3-hydroxy-9,10-secoandrosta-1,3,5(10)-triene-9,17-dione monooxygenase reductase component: KUM42_10060.
* Biotin <=> Biotinyl-5'-AMP. ATP + Biotin <=> Diphosphate + Biotinyl-5'-AMP (R01074, EC 6.3.4.15). Catalysed by BirA family transcriptional regulator, biotin operon repressor / biotin---[acetyl-CoA-carboxylase] ligase: KUM42_06620.
* Biotinyl-5'-AMP <=> Holo-[carboxylase]. Biotinyl-5'-AMP + Apo-[carboxylase] <=> AMP + Holo-[carboxylase] (R05145, EC 6.3.4.15). Catalysed by BirA family transcriptional regulator, biotin operon repressor / biotin---[acetyl-CoA-carboxylase] ligase: KUM42_06620.
* Urea <=> HCO3-. Urea + 2 H2O <=> HCO3- + 2 Ammonia (R13420, EC 3.5.1.5). Catalysed by urease subunit beta: KUM42_11195; urease subunit gamma: KUM42_11190.
* ADP-glucose <=> alpha-Maltose 1-phosphate. ADP-glucose + D-Glucose 1-phosphate <=> ADP + alpha-Maltose 1-phosphate (R11530, EC 2.4.1.342). Catalysed by alpha-maltose-1-phosphate synthase: glgA (KUM42_15215).
* Starch <=> Dextrin. Starch <=> Dextrin + Maltose (R02112, EC 3.2.1.1, 3.2.1.133). Catalysed by cyclomaltodextrinase / maltogenic alpha-amylase / neopullulanase: KUM42_02280; maltose alpha-D-glucosyltransferase / alpha-amylase: treS (KUM42_05525).
* Cyclomaltodextrin <=> Maltodextrin. Cyclomaltodextrin + H2O <=> Maltodextrin (R03122, EC 3.2.1.54). Catalysed by cyclomaltodextrinase / maltogenic alpha-amylase / neopullulanase: KUM42_02280.
* Maltodextrin <=> Maltose. Maltodextrin + H2O <=> Maltose (R11262, EC 3.2.1.1, 3.2.1.133). Catalysed by cyclomaltodextrinase / maltogenic alpha-amylase / neopullulanase: KUM42_02280; maltose alpha-D-glucosyltransferase / alpha-amylase: treS.
* Maltose <=> D-Glucose. Maltose + H2O <=> 2 D-Glucose (R00028, EC 3.2.1.20). Catalysed by alpha-glucosidase: KUM42_16790, KUM42_17535.
* Maltose <=> alpha,alpha-Trehalose (R01557, EC 5.4.99.16). Catalysed by maltose alpha-D-glucosyltransferase / alpha-amylase: treS.
* Maltose <=> D-Glucose. Amylose + n D-Glucose <=> n Maltose (R05196, EC 2.4.1.25). Catalysed by 4-alpha-glucanotransferase: malQ.
* Maltose <=> alpha-Maltose 1-phosphate. ATP + Maltose <=> ADP + alpha-Maltose 1-phosphate (R09945, EC 2.7.1.175). Catalysed by maltokinase: KUM42_05530.
* S-Adenosyl-L-homocysteine <=> S-Inosyl-L-homocysteine. S-Adenosyl-L-homocysteine + H2O <=> S-Inosyl-L-homocysteine + Ammonia (R00193, EC 3.5.4.28). Catalysed by 5-methylthioadenosine/S-adenosylhomocysteine deaminase: KUM42_09355.
* 4a-Hydroxytetrahydrobiopterin <=> Dihydrobiopterin. 4a-Hydroxytetrahydrobiopterin <=> Dihydrobiopterin + H2O (R04734, EC 4.2.1.96). Catalysed by 4a-hydroxytetrahydrobiopterin dehydratase: KUM42_14945.
* Tetrahydrobiopterin <=> 7,8-Dihydrobiopterin. Tetrahydrobiopterin + NADP+ <=> 7,8-Dihydrobiopterin + NADPH + H+ (R11765, EC 1.5.1.3). Catalysed by dihydrofolate reductase: KUM42_04735.
* Naringenin <=> Naringenin 7-O-beta-D-glucoside. Naringenin 7-O-beta-D-glucoside + H2O <=> Naringenin + beta-D-Glucose (R13081, EC 3.2.1.21). Catalysed by beta-glucosidase: KUM42_11815; beta-glucosidase: KUM42_12480.
* (S)-4-Hydroxymandelonitrile <=> Dhurrin. Dhurrin + H2O <=> (S)-4-Hydroxymandelonitrile + beta-D-Glucose (R10035, EC 3.2.1.21). Catalysed by beta-glucosidase: KUM42_11815; beta-glucosidase: KUM42_12480.
* Propanoate <=> Propanoyl-CoA. ATP + Propanoate + CoA <=> AMP + Diphosphate + Propanoyl-CoA (R00925, EC 6.2.1.1). Catalysed by acetyl-CoA synthetase: acs.
* D-Tagatose 6-phosphate <=> D-Tagatose 1,6-bisphosphate. D-Tagatose 6-phosphate + ATP <=> D-Tagatose 1,6-bisphosphate + ADP (R03236, EC 2.7.1.11). Catalysed by ATP-dependent phosphofructokinase / diphosphate-dependent phosphofructokinase: KUM42_10615.
* Glycerone <=> Glycerone phosphate. Phosphoenolpyruvate + Glycerone <=> Pyruvate + Glycerone phosphate (R01012, EC 2.7.1.121). Catalysed by phosphoenolpyruvate---glycerone phosphotransferase subunit DhaK: dhaK (KUM42_03520), dhaK (KUM42_04575); phosphoenolpyruvate---glycerone phosphotransferase subunit DhaL: dhaL (KUM42_03515), dhaL (KUM42_04570).
* L-Glutamate 5-semialdehyde <=> L-Glutamate. L-Glutamate 5-semialdehyde + NAD+ + H2O <=> L-Glutamate + NADH + H+ (R00245, EC 1.2.1.88). Catalysed by 1-pyrroline-5-carboxylate dehydrogenase: pruA.
* 3'-Phosphoadenylyl sulfate <=> Adenylyl sulfate. 3'-Phosphoadenylyl sulfate + H2O <=> Adenylyl sulfate + Orthophosphate (R00508, EC 3.1.3.7). Catalysed by 3'(2'), 5'-bisphosphate nucleotidase: KUM42_12200; bifunctional oligoribonuclease and PAP phosphatase NrnA: KUM42_04825.
* D-Galactose <=> D-Tagatose (R13545, EC 5.3.1.4). Catalysed by L-arabinose isomerase: araA.
* sn-Glycerol 3-phosphate <=> Glycerol. ATP + Glycerol <=> ADP + sn-Glycerol 3-phosphate (R00847, EC 2.7.1.30). Catalysed by glycerol kinase: glpK (KUM42_10135), glpK (KUM42_10145).
* Acylglycerone phosphate <=> O-Alkylglycerone phosphate. Acylglycerone phosphate + Long-chain alcohol <=> O-Alkylglycerone phosphate + Long-chain acid anion (R04311, EC 2.5.1.26). Catalysed by alkyldihydroxyacetonephosphate synthase: KUM42_11620.
* 1-Aminocyclopropane-1-carboxylate <=> 2-Oxobutanoate. 1-Aminocyclopropane-1-carboxylate + H2O <=> 2-Oxobutanoate + Ammonia (R00997, EC 3.5.99.7). Catalysed by 1-aminocyclopropane-1-carboxylate deaminase: KUM42_10930.
* Ethanolamine <=> Acetaldehyde. Ethanolamine <=> Acetaldehyde + Ammonia (R00749, EC 4.3.1.7). Catalysed by ethanolamine ammonia-lyase small subunit: eutC (KUM42_03490).
* CDP-diacylglycerol <=> Phosphatidylglycerophosphate. CDP-diacylglycerol + sn-Glycerol 3-phosphate <=> CMP + Phosphatidylglycerophosphate (R01801, EC 2.7.8.5). Catalysed by CDP-diacylglycerol---glycerol-3-phosphate 3-phosphatidyltransferase: pgsA (KUM42_04700).
* CDP-diacylglycerol + Phosphatidylglycerol <=> Cardiolipin. Phosphatidylglycerol + CDP-diacylglycerol <=> Cardiolipin + CMP (R02030, EC 2.7.8.41). Catalysed by cardiolipin synthase (CMP-forming): KUM42_00395.
* D-Glucose 6-phosphate <=> D-Glucose. ATP + D-Glucose <=> ADP + D-Glucose 6-phosphate (R00299, EC 2.7.1.2). Catalysed by glucokinase: KUM42_02940, KUM42_18285.
* D-Glucose 6-phosphate <=> D-Fructose 6-phosphate (R00771, EC 5.3.1.9). Catalysed by glucose-6-phosphate isomerase: pgi; glucose-6-phosphate isomerase, archaeal: KUM42_14310.
* D-Glucose 6-phosphate <=> 1D-myo-Inositol 3-phosphate (R07324, EC 5.5.1.4). Catalysed by myo-inositol-1-phosphate synthase: KUM42_10335.
* Cys-Gly <=> Glycine + L-Cysteine. Cys-Gly + H2O <=> L-Cysteine + Glycine (R00899, EC 3.4.11.2). Catalysed by aminopeptidase N: pepN (KUM42_16850).
* R-S-Cysteinylglycine <=> S-Substituted L-cysteine. R-S-Cysteinylglycine + H2O <=> S-Substituted L-cysteine + Glycine (R04951, EC 3.4.11.2). Catalysed by aminopeptidase N: pepN.
* ITP <=> IMP. ITP + H2O <=> IMP + Diphosphate (R00720, EC 3.6.1.66). Catalysed by XTP/dITP diphosphohydrolase: rdgB.
* ITP <=> IDP. ATP + IDP <=> ADP + ITP (R00722, EC 2.7.4.6). Catalysed by nucleoside-diphosphate kinase: ndk.
* Ethanol <=> Acetaldehyde. Ethanol + NADP+ <=> Acetaldehyde + NADPH + H+ (R00746, EC 1.1.1.2). Catalysed by alcohol dehydrogenase (NADP+): KUM42_01595, KUM42_11685.
* D-Ribose <=> D-Ribose 5-phosphate. ATP + D-Ribose <=> ADP + D-Ribose 5-phosphate (R01051, EC 2.7.1.15). Catalysed by ribokinase: KUM42_08750.
* D-Xylose <=> D-Xylulose (R01432, EC 5.3.1.5). Catalysed by xylose isomerase: xylA.
* Cob(I)alamin <=> Cobamide coenzyme. ATP + Cob(I)alamin <=> Triphosphate + Cobamide coenzyme (R01492, EC 2.5.1.17). Catalysed by cob(I)alamin adenosyltransferase: cobO.
* (R)-S-Lactoylglutathione <=> (R)-Lactate. (R)-S-Lactoylglutathione + H2O <=> Glutathione + (R)-Lactate (R01736, EC 3.1.2.6). Catalysed by hydroxyacylglutathione hydrolase: KUM42_14670.
* O-Acetyl-L-homoserine <=> L-Homocysteine. O-Acetyl-L-homoserine + Thiosulfate + Thioredoxin + H+ <=> L-Homocysteine + Sulfite + Thioredoxin disulfide + Acetate (R02026). Catalysed by cystathionine gamma-synthase: KUM42_05950.
* Nicotinamide D-ribonucleotide <=> NAD+. NAD+ + H2O <=> AMP + Nicotinamide D-ribonucleotide (R00103, EC 3.6.1.22). Catalysed by NAD+ diphosphatase: nudC.
* Nicotinamide D-ribonucleotide <=> NAD+. ATP + Nicotinamide D-ribonucleotide <=> Diphosphate + NAD+ (R00137, EC 2.7.7.18). Catalysed by nicotinate-nucleotide adenylyltransferase: nadD.
* beta-D-Fructose 6-phosphate <=> alpha-D-Glucose 6-phosphate. alpha-D-Glucose 6-phosphate <=> beta-D-Fructose 6-phosphate (R02740, EC 5.3.1.9). Catalysed by glucose-6-phosphate isomerase: pgi; glucose-6-phosphate isomerase, archaeal: KUM42_14310.
* 2-Deoxy-D-ribose 5-phosphate <=> D-Glyceraldehyde 3-phosphate. 2-Deoxy-D-ribose 5-phosphate <=> D-Glyceraldehyde 3-phosphate + Acetaldehyde (R01066, EC 4.1.2.4). Catalysed by deoxyribose-phosphate aldolase: deoC (KUM42_06745).
* 2-Deoxy-D-ribose 5-phosphate <=> Deoxyribose. 2-Deoxy-D-ribose 5-phosphate + ADP <=> Deoxyribose + ATP (R02750, EC 2.7.1.15). Catalysed by ribokinase: KUM42_08750.
* 3-Oxoacyl-[acyl-carrier protein] <=> (3R)-3-Hydroxyacyl-[acyl-carrier protein]. (3R)-3-Hydroxyacyl-[acyl-carrier protein] + NADP+ <=> 3-Oxoacyl-[acyl-carrier protein] + NADPH + H+ (R02767, EC 1.1.1.100). Catalysed by 3-oxoacyl-[acyl-carrier protein] reductase: KUM42_18735.
* UDP-N-acetylmuramoyl-L-alanine <=> UDP-N-acetylmuramoyl-L-alanyl-D-glutamate. ATP + UDP-N-acetylmuramoyl-L-alanine + D-Glutamate <=> ADP + Orthophosphate + UDP-N-acetylmuramoyl-L-alanyl-D-glutamate (R02783, EC 6.3.2.9). Catalysed by UDP-N-acetylmuramoylalanine--D-glutamate ligase: murD (KUM42_18585).
* UDPMurNAc(oyl-L-Ala-D-gamma-Glu-L-Lys-D-Ala-D-Ala) <=> MurAc(oyl-L-Ala-D-gamma-Glu-L-Lys-D-Ala-D-Ala)-diphospho-undecaprenol. UDPMurNAc(oyl-L-Ala-D-gamma-Glu-L-Lys-D-Ala-D-Ala) + di-trans,poly-cis-Undecaprenyl phosphate <=> UMP + MurAc(oyl-L-Ala-D-gamma-Glu-L-Lys-D-Ala-D-Ala)-diphospho-undecaprenol (R05629, EC 2.7.8.13). Catalysed by phospho-N-acetylmuramoyl-pentapeptide-transferase: mraY.
* MurAc(oyl-L-Ala-D-gamma-Glu-L-Lys-D-Ala-D-Ala)-diphospho-undecaprenol <=> Undecaprenyl-diphospho-N-acetylmuramoyl-(N-acetylglucosamine)-L-alanyl-gamma-D-glutamyl-L-lysyl-D-alanyl-D-alanine. MurAc(oyl-L-Ala-D-gamma-Glu-L-Lys-D-Ala-D-Ala)-diphospho-undecaprenol + UDP-N-acetyl-alpha-D-glucosamine <=> Undecaprenyl-diphospho-N-acetylmuramoyl-(N-acetylglucosamine)-L-alanyl-gamma-D-glutamyl-L-lysyl-D-alanyl-D-alanine + UDP (R05662, EC 2.4.1.227). Catalysed by UDP-N-acetylglucosamine--N-acetylmuramyl-(pentapeptide) pyrophosphoryl-undecaprenol N-acetylglucosamine transferase: murG.
* XTP <=> Xanthosine 5'-phosphate. XTP + H2O <=> Xanthosine 5'-phosphate + Diphosphate (R02720, EC 3.6.1.66). Catalysed by XTP/dITP diphosphohydrolase: rdgB.
* Pantetheine <=> Pantetheine 4'-phosphate. ATP + Pantetheine <=> ADP + Pantetheine 4'-phosphate (R02971, EC 2.7.1.33). Catalysed by type I pantothenate kinase: coaA.
* UDP-N-acetylmuramoyl-L-alanine <=> UDP-N-acetylmuramate. ATP + UDP-N-acetylmuramate + L-Alanine <=> ADP + Orthophosphate + UDP-N-acetylmuramoyl-L-alanine (R03193, EC 6.3.2.8). Catalysed by UDP-N-acetylmuramate--alanine ligase: murC (KUM42_18600).
* O-Acetyl-L-homoserine <=> L-Cystathionine. O-Acetyl-L-homoserine + L-Cysteine <=> L-Cystathionine + Acetate (R03217, EC 2.5.1.48). Catalysed by cystathionine gamma-synthase: KUM42_05950.
* Cyanate <=> Carbamate. Cyanate + H+ + HCO3- <=> CO2 + Carbamate (R03546, EC 4.2.1.104). Catalysed by cyanate lyase: cynS (KUM42_19865).
* Carbamate <=> Carbamoyl phosphate. ATP + Carbamate <=> ADP + Carbamoyl phosphate (R01395, EC 6.3.5.5). Catalysed by carbamoyl-phosphate synthase large subunit: carB; carbamoyl-phosphate synthase small subunit: carA.
* Hydrogen selenide <=> Selenophosphoric acid. ATP + Hydrogen selenide + H2O <=> AMP + Selenophosphoric acid + Orthophosphate (R03595, EC 2.7.9.3). Catalysed by selenide, water dikinase: selD (KUM42_17110).
* Selenophosphoric acid <=> L-Selenocysteinyl-tRNA(Sec). L-Seryl-tRNA(Sec) + Selenophosphoric acid <=> L-Selenocysteinyl-tRNA(Sec) + Orthophosphate (R08219, EC 2.9.1.1). Catalysed by L-seryl-tRNA(Ser) seleniumtransferase: selA (KUM42_17130).
* Phylloquinone <=> Phylloquinol. Phylloquinone + NADH + H+ <=> Phylloquinol + NAD+ (R03816, EC 1.6.5.2). Catalysed by NAD(P)H dehydrogenase (quinone): wrbA.
* Glutaminyl-tRNA <=> L-Glutamyl-tRNA(Gln). Glutaminyl-tRNA + L-Glutamate + Orthophosphate + ADP <=> L-Glutamyl-tRNA(Gln) + L-Glutamine + ATP + H2O (R03905, EC 6.3.5.7). Catalysed by aspartyl-tRNA(Asn)/glutamyl-tRNA(Gln) amidotransferase subunit B: gatB (KUM42_05395); aspartyl-tRNA(Asn)/glutamyl-tRNA(Gln) amidotransferase subunit C: gatC (KUM42_05410).
* 5-Hydroxykynurenamine <=> 5-Hydroxykynurenine. 5-Hydroxykynurenamine + CO2 <=> 5-Hydroxykynurenine (R04909, EC 4.1.1.28). Catalysed by aromatic-L-amino-acid/L-tryptophan decarboxylase: KUM42_18880.
* Se-Methyl-L-selenocysteine <=> Methaneselenol. Se-Methyl-L-selenocysteine + H2O <=> Pyruvate + Ammonia + Methaneselenol (R09366, EC 4.4.1.1). Catalysed by cystathionine gamma-lyase: KUM42_05220.
* L-Selenocysteine <=> L-Selenocystathionine. O-Phosphorylhomoserine + L-Selenocysteine <=> L-Selenocystathionine + Orthophosphate (R04944, EC 2.5.1.48). Catalysed by cystathionine gamma-synthase: KUM42_05950.
* Selenohomocysteine <=> L-Selenomethionine. Selenohomocysteine + 5-Methyltetrahydropteroyltri-L-glutamate <=> L-Selenomethionine + Tetrahydropteroyltri-L-glutamate (R09365, EC 2.1.1.13). Catalysed by 5-methyltetrahydrofolate--homocysteine methyltransferase: metH.
* L-Selenomethionine <=> Methaneselenol. L-Selenomethionine + H2O <=> Methaneselenol + Ammonia + 2-Oxobutanoate (R04770, EC 4.4.1.1). Catalysed by cystathionine gamma-lyase: KUM42_05220.
* L-Selenomethionine <=> Selenomethionyl-tRNA(Met). ATP + L-Selenomethionine + tRNA(Met) <=> AMP + Diphosphate + Selenomethionyl-tRNA(Met) (R04773, EC 6.1.1.10). Catalysed by methionyl-tRNA synthetase: metG (KUM42_14045).
* L-Selenocysteine <=> L-Selenocystathionine. O-Succinyl-L-homoserine + L-Selenocysteine <=> L-Selenocystathionine + Succinate (R04946, EC 2.5.1.48). Catalysed by cystathionine gamma-synthase: KUM42_05950.
* trans-3-Chloro-2-propene-1-ol <=> trans-1,3-Dichloropropene. trans-1,3-Dichloropropene + H2O <=> trans-3-Chloro-2-propene-1-ol + Hydrochloric acid (R05367, EC 3.8.1.5). Catalysed by haloalkane dehalogenase: KUM42_11645.
* cis-3-Chloro-2-propene-1-ol <=> cis-1,3-Dichloropropene. cis-1,3-Dichloropropene + H2O <=> cis-3-Chloro-2-propene-1-ol + Hydrochloric acid (R05368, EC 3.8.1.5). Catalysed by haloalkane dehalogenase: KUM42_11645.
* 2-Chloroethanol <=> 1,2-Dichloroethane. 1,2-Dichloroethane + H2O <=> 2-Chloroethanol + Hydrochloric acid (R05284, EC 3.8.1.5). Catalysed by haloalkane dehalogenase: KUM42_11645.
* Chloroacetic acid <=> Glycolate. Chloroacetic acid + H2O <=> Glycolate + Hydrochloric acid (R05287, EC 3.8.1.2). Catalysed by 2-haloacid dehalogenase: KUM42_00270, KUM42_02895.
* Linamarin <=> Acetone cyanohydrin. Linamarin + H2O <=> Acetone cyanohydrin + beta-D-Glucose (R10040, EC 3.2.1.21). Catalysed by beta-glucosidase: KUM42_11815; beta-glucosidase: KUM42_12480.
* Daidzin <=> Daidzein. Daidzin + H2O <=> Daidzein + beta-D-Glucose (R13051, EC 3.2.1.21). Catalysed by beta-glucosidase: KUM42_11815; beta-glucosidase: KUM42_12480.
* Acyl-[acyl-carrier protein] + Malonyl-[acyl-carrier protein] <=> 3-Oxoacyl-[acyl-carrier protein] + CO2 + Acyl-carrier protein (R02768, EC 2.3.1.179). Catalysed by 3-oxoacyl-[acyl-carrier-protein] synthase II: KUM42_17660.
* 1,3,4,6-Tetrachloro-1,4-cyclohexadiene + H2O <=> 2,4,5-Trichloro-2,5-cyclohexadiene-1-ol + Hydrochloric acid (R05369, EC 3.8.1.5). Catalysed by haloalkane dehalogenase: KUM42_11645.
* 2,4,5-Trichloro-2,5-cyclohexadiene-1-ol + H2O <=> 2,5-Dichloro-2,5-cyclohexadiene-1,4-diol + Hydrochloric acid (R05370, EC 3.8.1.5). Catalysed by haloalkane dehalogenase: KUM42_11645.

Other genes on the map
* atpB (KUM42_05670): F-type H+-transporting ATPase subunit a [K02108]
* atpE (KUM42_05665): F-type H+-transporting ATPase subunit c [K02110]
* atpA (KUM42_05650): F-type H+/Na+-transporting ATPase subunit alpha [K02111; EC 7.1.2.2, 7.2.2.1]
* atpD (KUM42_05640): F-type H+/Na+-transporting ATPase subunit beta [K02112; EC 7.1.2.2, 7.2.2.1]
* KUM42_05645: F0F1 ATP synthase subunit gamma [K02115]
* ctaD (KUM42_16270): cytochrome c oxidase subunit I [K02274; EC 7.1.1.9]
* coxB (KUM42_18195): cytochrome c oxidase subunit II [K02275; EC 7.1.1.9]
* nagB (KUM42_02950): glucosamine-6-phosphate deaminase [K02564; EC 3.5.99.6]
* KUM42_18225: Rieske (2Fe-2S) protein [K03890; EC 7.1.1.8]
* KUM42_18230: cytochrome b N-terminal domain-containing protein [K03891; EC 7.1.1.8]
* KUM42_10555: penicillin-binding protein 2 [K05364]
* KUM42_06815: serine hydrolase [K07258; EC 3.4.16.4]
* KUM42_14740: M15 family metallopeptidase [K07260; EC 3.4.17.14]
* KUM42_18200: cytochrome c oxidase subunit 4 [K27109; EC 7.1.1.9]

Modules complete in this genome
* Valine/isoleucine biosynthesis, pyruvate => valine / 2-oxobutanoate => isoleucine (M00019)
* C10-C20 isoprenoid biosynthesis, bacteria (M00364)
* C10-C20 isoprenoid biosynthesis, archaea (M00365)
* Histidine biosynthesis, PRPP => histidine (M00026)
* Ornithine biosynthesis, glutamate => ornithine (M00028)
* De novo purine biosynthesis, PRPP + glutamine => IMP (M00048)
* Adenine ribonucleotide biosynthesis, IMP => ADP,ATP (M00049)
* Pyrimidine ribonucleotide biosynthesis, UMP => UDP/UTP,CDP/CTP (M00052)
* Cysteine biosynthesis, homocysteine + serine => cysteine (M00338)
* NADH:quinone oxidoreductase, prokaryotes (M00144)
* Citrate cycle, first carbon oxidation, oxaloacetate => 2-oxoglutarate (M00010)
* Citrate cycle, second carbon oxidation, 2-oxoglutarate => oxaloacetate (M00011)
* Glycolysis, core module involving three-carbon compounds (M00002)
* PRPP biosynthesis, ribose-5P => PRPP (M00005)
* Pentose phosphate pathway, oxidative phase, glucose-6P => ribulose-5P (M00006)
* Glycolysis (Embden-Meyerhof pathway), glucose => pyruvate (M00001)
* Pantothenate biosynthesis, valine/L-aspartate => pantothenate (M00119)
* Pentose phosphate pathway, non-oxidative phase, fructose-6P => ribose-5P (M00007)
* Proline biosynthesis, glutamate => proline (M00015)
* Lysine biosynthesis, succinyl-DAP pathway, aspartate => lysine (M00016)
* Coenzyme A biosynthesis, pantothenate => CoA (M00120)
* Cobalamin biosynthesis, cobyrinate a,c-diamide => cobalamin (M00122)
* C5 isoprenoid biosynthesis, non-mevalonate pathway (M00096)
* Assimilatory sulfate reduction, sulfate => H2S (M00176)
* Purine degradation, xanthine => urea (M00546)
* Cytochrome bc1 complex respiratory unit (M00151)
* Cytochrome c oxidase, prokaryotes (M00155)
* UDP-Glc biosynthesis, Glc => UDP-Glc (M00549)
* Glycine cleavage system (M00621)
* Galactose degradation, Leloir pathway, galactose => alpha-D-glucose-1P (M00632)
* Assimilatory nitrate reduction, nitrate => ammonia (M00531)
* UDP-Gal biosynthesis, Gal => UDP-Gal (M00554)
* Isoleucine biosynthesis, threonine => 2-oxobutanoate => isoleucine (M00570)
* F-type ATPase, prokaryotes and chloroplasts (M00157)
* Leucine biosynthesis, 2-oxoisovalerate => 2-oxoisocaproate (M00432)
* CAM (Crassulacean acid metabolism), dark (M00168)
* Pyruvate oxidation, pyruvate => acetyl-CoA (M00307)
* Phosphatidylethanolamine (PE) biosynthesis, PA => PS => PE (M00093)
* Arginine biosynthesis, ornithine => arginine (M00844)
* dTDP-L-Rha biosynthesis, Glc-1P => dTDP-L-Rha (M00793)
* Lipoic acid biosynthesis, plants and bacteria, octanoyl-ACP => dihydrolipoyl-E2/H (M00881)
* UDP-GlcNAc biosynthesis, prokaryotes, Fru-6P => UDP-GlcNAc (M00909)
* Pyridoxal phosphate biosynthesis, R5P + glyceraldehyde-3P + glutamine => pyridoxal-P (M00916)
* Thiamine salvage pathway, HMP/HET => TMP (M00899)
* UDP-MurNAc biosynthesis, Fru-6P => UDP-MurNAc (M00995)
* GDP-Man biosynthesis, Fru-6P => GDP-Man (M01000)
